1343071.3 (emmamglass/ProbioticsAndWomensHealth): Fatty acid biosynthesis
Organism: Acinetobacter nosocomialis M2
42 reactions and 39 genes.
The model file names no subsystems; reactions are grouped by the subsystem or pathway that their identifiers have in BiGG, VMH, KEGG or MetaCyc, so a group may be only a fragment of its pathway.
The model names genes by KEGG entries, such as abc:ACICU_01943. These are probably homologs, not this organism's own genes.

1. (3R)-3-Hydroxypalmitoyl-[acyl-carrier-protein]:NADP+ oxidoreductase (rxn31257_c), EC 1.1.1.100, 2.3.1.85, 2.3.1.86
   R-3-hydroxypalmitoyl-acyl-carrierprotein- + NADP + 2 H+ <=> 3-oxohexadecanoyl-acp + NADPH  (cytosol)
   Genes: abc:ACICU_01943 or acb:A1S_1858 or gym:GYMC10_0253 or cyj:Cyan7822_4673 or acf:AciM339_1231 or acb:A1S_0818 or plw:D5F53_16205 or hqi:H9L05_06265 or afa:UZ73_16160 or bmyc:DJ92_4513 or ano:RR32_10870 or bbe:BBR47_22080 or kol:Kole_0050 or bwh:A9C19_10320 or ano:RR32_11895 or dwd:DSCW_59060 or ano:RR32_07605 or acd:AOLE_12545 or asul:DFR86_09905 or bac:BamMC406_3192 or salt:AO058_07085 or rhoz:GXP67_27180

2. 3-oxoacyl-[acyl-carrier-protein] synthase (rxn31276_c), EC 2.3.1.179, 2.3.1.180, 2.3.1.41
   Myristoyl-ACP + Malonyl-acyl-carrierprotein- <=> CO2 + 3-oxohexadecanoyl-acp + ACP  (cytosol)
   Genes: ano:RR32_13890 or fjo:Fjoh_4313 or abx:ABK1_0120

3. 3-oxo-hexanoyl-[acyl-carrier protein] synthase (rxn38482_c), EC 2.3.1.179, 2.3.1.180, 2.3.1.41
   Malonyl-acyl-carrierprotein- + Butyryl-ACP <=> CO2 + 3-Oxohexanoyl-[acp] + ACP  (cytosol)
   Genes: ano:RR32_13890 or fjo:Fjoh_4313 or abx:ABK1_0120

4. 3-Hydroxyhexanoyl-[Acyl-Carrier Protein] Reductase (rxn38484_c), EC 1.1.1.100, 2.3.1.85, 2.3.1.86
   D-3-Hydroxyhexanoyl-[acp] + NADP <=> 3-Oxohexanoyl-[acp] + NADPH  (cytosol)
   Genes: abc:ACICU_01943 or acb:A1S_1858 or gym:GYMC10_0253 or cyj:Cyan7822_4673 or acf:AciM339_1231 or acb:A1S_0818 or plw:D5F53_16205 or hqi:H9L05_06265 or afa:UZ73_16160 or bmyc:DJ92_4513 or ano:RR32_10870 or bbe:BBR47_22080 or kol:Kole_0050 or bwh:A9C19_10320 or ano:RR32_11895 or dwd:DSCW_59060 or ano:RR32_07605 or acd:AOLE_12545 or asul:DFR86_09905 or bac:BamMC406_3192 or salt:AO058_07085 or rhoz:GXP67_27180

5. 3-oxo-decanoyl-[acyl-carrier protein] synthase (rxn38486_c), EC 2.3.1.179, 2.3.1.180, 2.3.1.41
   Octanoyl-ACP + Malonyl-acyl-carrierprotein- <=> CO2 + 3-oxodecanoyl-acp + ACP  (cytosol)
   Genes: ano:RR32_13890 or fjo:Fjoh_4313 or abx:ABK1_0120

6. (3R)-3-Hydroxydecanoyl-[acyl-carrier-protein]:NADP+ oxidoreductase (rxn31255_c), EC 1.1.1.100, 2.3.1.85, 2.3.1.86
   (R)-3-Hydroxydecanoyl-[acyl-carrier protein] + NADP <=> 3-oxodecanoyl-acp + NADPH + H+  (cytosol)
   Genes: abc:ACICU_01943 or acb:A1S_1858 or gym:GYMC10_0253 or cyj:Cyan7822_4673 or acf:AciM339_1231 or acb:A1S_0818 or plw:D5F53_16205 or hqi:H9L05_06265 or afa:UZ73_16160 or bmyc:DJ92_4513 or ano:RR32_10870 or bbe:BBR47_22080 or kol:Kole_0050 or bwh:A9C19_10320 or ano:RR32_11895 or dwd:DSCW_59060 or ano:RR32_07605 or acd:AOLE_12545 or asul:DFR86_09905 or bac:BamMC406_3192 or salt:AO058_07085 or rhoz:GXP67_27180

7. Beta-Ketoacyl-Acp Synthetase (rxn38490_c), EC 2.3.1.179, 2.3.1.180, 2.3.1.41
   Dodecanoyl-ACP + Malonyl-acyl-carrierprotein- <=> CO2 + 3-oxotetradecanoyl-acp + ACP  (cytosol)
   Genes: ano:RR32_13890 or fjo:Fjoh_4313 or abx:ABK1_0120

8. 3-Oxo-Meristoyl-[Acyl-Carrier Protein] Reductase (rxn38492_c), EC 1.1.1.100, 2.3.1.85, 2.3.1.86
   HMA + NADP <=> 3-oxotetradecanoyl-acp + NADPH  (cytosol)
   Genes: abc:ACICU_01943 or acb:A1S_1858 or gym:GYMC10_0253 or cyj:Cyan7822_4673 or acf:AciM339_1231 or acb:A1S_0818 or plw:D5F53_16205 or hqi:H9L05_06265 or afa:UZ73_16160 or bmyc:DJ92_4513 or ano:RR32_10870 or bbe:BBR47_22080 or kol:Kole_0050 or bwh:A9C19_10320 or ano:RR32_11895 or dwd:DSCW_59060 or ano:RR32_07605 or acd:AOLE_12545 or asul:DFR86_09905 or bac:BamMC406_3192 or salt:AO058_07085 or rhoz:GXP67_27180

9. 3-oxo-octanoyl-[acyl-carrier protein] synthase (rxn38485_c), EC 2.3.1.179, 2.3.1.180, 2.3.1.41
   Hexanoyl-ACP + H+ + Malonyl-acyl-carrierprotein- <=> CO2 + 3-oxooctanoyl-acp + ACP  (cytosol)
   Genes: ano:RR32_13890 or fjo:Fjoh_4313 or abx:ABK1_0120

10. (3R)-3-Hydroxyoctanoyl-[acyl-carrier-protein]:NADP+ oxidoreductase (rxn31256_c), EC 1.1.1.100, 2.3.1.85, 2.3.1.86
   (R)-3-Hydroxyoctanoyl-[acyl-carrier protein] + NADP <=> 3-oxooctanoyl-acp + NADPH + H+  (cytosol)
   Genes: abc:ACICU_01943 or acb:A1S_1858 or gym:GYMC10_0253 or cyj:Cyan7822_4673 or acf:AciM339_1231 or acb:A1S_0818 or plw:D5F53_16205 or hqi:H9L05_06265 or afa:UZ73_16160 or bmyc:DJ92_4513 or ano:RR32_10870 or bbe:BBR47_22080 or kol:Kole_0050 or bwh:A9C19_10320 or ano:RR32_11895 or dwd:DSCW_59060 or ano:RR32_07605 or acd:AOLE_12545 or asul:DFR86_09905 or bac:BamMC406_3192 or salt:AO058_07085 or rhoz:GXP67_27180

11. Acetoacetyl-[Acyl-Carrier Protein] Synthase (rxn37965_c), EC 2.3.1.179, 2.3.1.180, 2.3.1.41
   Acetyl-ACP + Malonyl-acyl-carrierprotein- <=> CO2 + Acetoacetyl-ACP + ACP  (cytosol)
   Genes: ano:RR32_13890 or fjo:Fjoh_4313 or abx:ABK1_0120

12. (3R)-3-Hydroxybutanoyl-[acyl-carrier protein]:NADP+ oxidoreductase (rxn31254_c), EC 1.1.1.100, 2.3.1.85, 2.3.1.86
   (R)-3-Hydroxybutanoyl-[acyl-carrier protein] + NADP <=> Acetoacetyl-ACP + NADPH  (cytosol)
   Genes: abc:ACICU_01943 or acb:A1S_1858 or gym:GYMC10_0253 or cyj:Cyan7822_4673 or acf:AciM339_1231 or acb:A1S_0818 or plw:D5F53_16205 or hqi:H9L05_06265 or afa:UZ73_16160 or bmyc:DJ92_4513 or ano:RR32_10870 or bbe:BBR47_22080 or kol:Kole_0050 or bwh:A9C19_10320 or ano:RR32_11895 or dwd:DSCW_59060 or ano:RR32_07605 or acd:AOLE_12545 or asul:DFR86_09905 or bac:BamMC406_3192 or salt:AO058_07085 or rhoz:GXP67_27180

13. 3-oxo-dodecanoyl-[acyl-carrier protein] synthase (rxn38487_c), EC 2.3.1.179, 2.3.1.180, 2.3.1.41
   Decanoyl-ACP + Malonyl-acyl-carrierprotein- <=> CO2 + 3-oxododecanoyl-acp + ACP  (cytosol)
   Genes: ano:RR32_13890 or fjo:Fjoh_4313 or abx:ABK1_0120

14. 3-Oxo-Dodecanoyl-[Acyl-Carrier Protein] Reductase (rxn38489_c), EC 1.1.1.100, 2.3.1.85, 2.3.1.86
   D-3-Hydroxydodecanoyl-[acp] + NADP <=> 3-oxododecanoyl-acp + NADPH  (cytosol)
   Genes: abc:ACICU_01943 or acb:A1S_1858 or gym:GYMC10_0253 or cyj:Cyan7822_4673 or acf:AciM339_1231 or acb:A1S_0818 or plw:D5F53_16205 or hqi:H9L05_06265 or afa:UZ73_16160 or bmyc:DJ92_4513 or ano:RR32_10870 or bbe:BBR47_22080 or kol:Kole_0050 or bwh:A9C19_10320 or ano:RR32_11895 or dwd:DSCW_59060 or ano:RR32_07605 or acd:AOLE_12545 or asul:DFR86_09905 or bac:BamMC406_3192 or salt:AO058_07085 or rhoz:GXP67_27180

15. 3-Oxoacyl-[Acyl-Carrier-Protein] Synthase Homolog (rxn30096_c), EC 2.3.1.-, 2.3.1.179, 2.3.1.41
   hexadecanoyl-acp + H+ + Malonyl-acyl-carrierprotein- <=> 3-Oxostearoyl-[acp] + CO2 + ACP  (cytosol)
   Genes: ano:RR32_13890 or fjo:Fjoh_4313 or abx:ABK1_0120

16. Fatty-Acyl-Acp Hydrolase (N-C8:0) (rxn34727_c), EC 3.1.2.-, 3.1.2.14
   H2O + Octanoyl-ACP <=> octanoate + H+ + ACP  (cytosol)
   Genes: cpat:CLPA_c39810

17. Fatty-Acyl-Acp Hydrolase (N-C10:0) (rxn34719_c), EC 3.1.2.-, 3.1.2.14
   H2O + Decanoyl-ACP <=> Decanoate + H+ + ACP  (cytosol)
   Genes: cpat:CLPA_c39810

18. 3.1.2.21-RXN (rxn37968_c), EC 3.1.2.14
   H2O + Dodecanoyl-ACP <=> ddca + H+ + ACP  (cytosol)
   Genes: cpat:CLPA_c39810

19. FabD (rxn30156_c), EC 2.3.1.39, 2.3.1.85, 2.3.1.86
   H+ + Malonyl-CoA + ACP <=> CoA + Malonyl-acyl-carrierprotein-  (cytosol)
   Genes: acb:A1S_0817

20. ACCOACr (rxn38011_c), EC 6.4.1.2
   H2CO3 + ATP + Acetyl-CoA => Malonyl-CoA + ADP + Phosphate + H+  (cytosol)
   Genes: ano:RR32_03045 or ano:RR32_07750 or acc:BDGL_000602 or ano:RR32_15020 or acb:A1S_2010

21. Fatty-Acid Synthase (rxn31323_c), EC 2.3.1.85, 2.3.1.86, 4.2.1.58
   (R)-3-Hydroxyoctanoyl-[acyl-carrier protein] <=> (2E)-Octenoyl-[acp] + H2O  (cytosol)
   Genes: ano:RR32_07985

22. Enoyl-[Acyl-Carrier-Protein] Reductase (Nadph) (N-C8:0) (rxn34718_c), EC 1.3.1.10, 1.3.1.39, 2.3.1.85
   NADPH + H+ + (2E)-Octenoyl-[acp] <=> NADP + Octanoyl-ACP  (cytosol)
   Genes: aby:ABAYE3250

23. Trans Oct-2-Enoyl-[Acp] Reductase (rxn25746_c), EC 1.3.1.9, 2.3.1.86
   NAD + Octanoyl-ACP <=> NADH + H+ + (2E)-Octenoyl-[acp]  (cytosol)
   Genes: aby:ABAYE3250

24. Fatty-Acid Synthase (rxn31322_c), EC 2.3.1.85, 2.3.1.86, 4.2.1.58
   D-3-Hydroxyhexanoyl-[acp] <=> (2E)-Hexenoyl-[acp] + H2O  (cytosol)
   Genes: ano:RR32_07985

25. Enoyl-[Acyl-Carrier-Protein] Reductase (Nadph) (N-C6:0) (rxn34717_c), EC 1.3.1.10, 1.3.1.39, 2.3.1.85
   NADPH + H+ + (2E)-Hexenoyl-[acp] <=> NADP + Hexanoyl-ACP  (cytosol)
   Genes: aby:ABAYE3250

26. Trans Hex-2-Enoyl-[Acp]-Reductase (rxn25745_c), EC 1.3.1.9, 2.3.1.86
   NAD + Hexanoyl-ACP <=> NADH + H+ + (2E)-Hexenoyl-[acp]  (cytosol)
   Genes: aby:ABAYE3250

27. Fatty-Acid Synthase (rxn31324_c), EC 2.3.1.85, 2.3.1.86, 4.2.1.58
   (R)-3-Hydroxydecanoyl-[acyl-carrier protein] <=> (2E)-Decenoyl-[acp] + H2O + H+  (cytosol)
   Genes: ano:RR32_07985

28. 2enoyl-acp reductase (c10:0) (rxn31272_c), EC 1.3.1.9, 2.3.1.86
   NAD + Decanoyl-ACP <=> NADH + 2 H+ + (2E)-Decenoyl-[acp]  (cytosol)
   Genes: aby:ABAYE3250

29. Enoyl-[Acyl-Carrier-Protein] Reductase (Nadph) (N-C10:0) (rxn34709_c), EC 1.3.1.10, 2.3.1.85
   NADPH + 2 H+ + (2E)-Decenoyl-[acp] <=> NADP + Decanoyl-ACP  (cytosol)
   Genes: aby:ABAYE3250

30. Crotonoyl-[Acyl-Carrier-Protein] Hydratase (rxn31321_c), EC 4.2.1.58
   (R)-3-Hydroxybutanoyl-[acyl-carrier protein] <=> But-2-enoyl-[acyl-carrier protein] + H2O  (cytosol)
   Genes: ano:RR32_07985

31. 2enoyl-acp reductase (c4:0) (rxn31253_c), EC 1.3.1.9, 2.3.1.86
   NAD + Butyryl-ACP <=> NADH + 2 H+ + But-2-enoyl-[acyl-carrier protein]  (cytosol)
   Genes: aby:ABAYE3250

32. Enoyl-[Acyl-Carrier-Protein] Reductase (Nadph) (N-C4:0) (rxn34716_c), EC 1.3.1.10
   NADPH + 2 H+ + But-2-enoyl-[acyl-carrier protein] <=> NADP + Butyryl-ACP  (cytosol)
   Genes: aby:ABAYE3250

33. Fatty-Acid Synthase (rxn31325_c), EC 2.3.1.85, 2.3.1.86, 4.2.1.58
   D-3-Hydroxydodecanoyl-[acp] <=> (2E)-Dodecenoyl-[acp] + H2O  (cytosol)
   Genes: ano:RR32_07985

34. Trans Dodec-2-Enoyl-[Acp] Reductase (rxn25749_c), EC 1.3.1.9, 2.3.1.86
   NAD + Dodecanoyl-ACP <=> NADH + 2 H+ + (2E)-Dodecenoyl-[acp]  (cytosol)
   Genes: aby:ABAYE3250

35. Enoyl-[Acyl-Carrier-Protein] Reductase (Nadph) (N-C12:0) (rxn34710_c), EC 1.3.1.10, 1.3.1.39, 2.3.1.85
   NADPH + 2 H+ + (2E)-Dodecenoyl-[acp] <=> NADP + Dodecanoyl-ACP  (cytosol)
   Genes: aby:ABAYE3250

36. Fatty-Acid Synthase (rxn31326_c), EC 2.3.1.85, 2.3.1.86, 4.2.1.59
   HMA <=> (2E)-Tetradecenoyl-[acp] + H2O  (cytosol)
   Genes: ano:RR32_07985

37. C-acyltransferase(decarboxylating, oxoacyl- and enoyl-reducing) (rxn31275_c), EC 1.3.1.9, 2.3.1.86
   NAD + Myristoyl-ACP <=> NADH + 2 H+ + (2E)-Tetradecenoyl-[acp]  (cytosol)
   Genes: aby:ABAYE3250

38. C-acyltransferase(decarboxylating, oxoacyl- and enoyl-reducing and (rxn30116_c), EC 1.3.1.10, 2.3.1.85
   NADP + Myristoyl-ACP <=> NADPH + 2 H+ + (2E)-Tetradecenoyl-[acp]  (cytosol)
   Genes: aby:ABAYE3250

39. Fatty-Acid Synthase (rxn31327_c), EC 2.3.1.85, 2.3.1.86, 4.2.1.61
   2 H+ + R-3-hydroxypalmitoyl-acyl-carrierprotein- <=> (2E)-Hexadecenoyl-[acp] + H2O  (cytosol)
   Genes: ano:RR32_07985

40. Hexadecanoyl-[Acyl-Carrier Protein:Malonyl-Coa (rxn31887_c), EC 1.3.1.10, 2.3.1.85
   NADPH + H+ + (2E)-Hexadecenoyl-[acp] <=> NADP + hexadecanoyl-acp  (cytosol)
   Genes: aby:ABAYE3250

41. 2enoyl-acp reductase (c16:0) (rxn31277_c), EC 1.3.1.9, 2.3.1.86
   NAD + hexadecanoyl-acp <=> NADH + H+ + (2E)-Hexadecenoyl-[acp]  (cytosol)
   Genes: aby:ABAYE3250

42. Acyl-Coenzyme A Ligase (rxn37337_c), EC 6.2.1.3
   ATP + CoA + Palmitate => PPi + AMP + H+ + Palmitoyl-CoA  (cytosol)
   Genes: ano:RR32_17015 or bgm:CAL15_20670 or bmal:DM55_4795 or stsi:A4E84_36495 or dps:DP0555